Cardiolipin Biosynthesis CL(10:0/i-15:0/a-17:0/18:0) (SMP0181512)

Organism: Homo sapiens
Category: Metabolic

Description
Cardiolipin (CL) is an important component of the inner mitochondrial membrane where it constitutes about 20% of the total lipid composition. It is essential for the optimal function of numerous enzymes that are involved in mitochondrial energy metabolism (Wikipedia). Cardiolipin biosynthesis occurs mainly in the mitochondria, but there also exists an alternative synthesis route for CDP-diacylglycerol that takes place in the endoplasmic reticulum. This second route may supplement this pathway. All membrane-localized enzymes are coloured dark green in the image. First, dihydroxyacetone phosphate (or glycerone phosphate) from glycolysis is used by the cytosolic enzyme glycerol-3-phosphate dehydrogenase [NAD(+)] to synthesize sn-glycerol 3-phosphate. Second, the mitochondrial outer membrane enzyme glycerol-3-phosphate acyltransferase esterifies an acyl-group to the sn-1 position of sn-glycerol 3-phosphate to form 1-acyl-sn-glycerol 3-phosphate (lysophosphatidic acid or LPA). Third, the enzyme 1-acyl-sn-glycerol-3-phosphate acyltransferase converts LPA into phosphatidic acid (PA or 1,2-diacyl-sn-glycerol 3-phosphate) by esterifying an acyl-group to the sn-2 position of the glycerol backbone. PA is then transferred to the inner mitochondrial membrane to continue cardiolipin synthesis. Fourth, magnesium-dependent phosphatidate cytidylyltransferase catalyzes the conversion of PA into CDP-diacylglycerol. Fifth, CDP-diacylglycerol--glycerol-3-phosphate 3-phosphatidyltransferase synthesizes phosphatidylglycerophosphate (PGP). Sixth, phosphatidylglycerophosphatase and protein-tyrosine phosphatase dephosphorylates PGP to form phosphatidylglycerol (PG). Last, cardiolipin synthase catalyzes the synthesis of cardiolipin by transferring a phosphatidyl group from a second CDP-diacylglycerol to PG. It requires a divalent metal cation cofactor.

References
PMID 16678169, PMID 21173190, PMID 22409430, PMID 18238778, PMID 16460752, PMID 24549054, PMID 7772607, PMID 14702039, PMID 17974005